reduced_model_S42 (LewisLabUCSD/iCHO3K): TRANSPORT, GOLGI APPARATUS
Organism: an organism or community that the file does not name
47 reactions and 37 genes.

- alpha galnac globoside [cytosol] ⇌ alpha galnac globoside [Golgi apparatus]. acgagbside hs intracellular transport, no gene assigned.
- n-acetyl-d-glucosamine [Golgi apparatus] ⇌ n-acetyl-d-glucosamine [cytosol]. N-acetyl-glucosamine golgi transport, encoded by Abcc1.
- acetate [cytosol] ⇌ acetate [Golgi apparatus]. acetate transport, Golgi apparatus, encoded by Slc16a13.
- cdp-ribitol [cytosol] → cdp-ribitol [Golgi apparatus]. CDP-ribitol transport, encoded by Slc38a2 or Slc7a2 or Slc6a14 or Slc7a1 or Slc38a1 or Slc38a4 or Slc7a3 or (Slc6a19 and Cltrn) or (Slc6a19 and Ace2).
- cdp c9h12n3o11p2 [cytosol] ⇌ CDP [Golgi apparatus]. CDP intracellular transport, encoded by Slc38a5 or Slc38a3.
- n-acylsphingosine [cytosol] ⇌ n-acylsphingosine [Golgi apparatus]. ceramide transport protein, encoded by Cert1.
- d-glucosyl-n-acylsphingosine [cytosol] ⇌ d-glucosyl-n-acylsphingosine [Golgi apparatus]. ceramide transport protein, encoded by Cert1.
- cmp c9h12n3o8p [Golgi apparatus] + cmp-n-acetylneuraminate [cytosol] ⇌ cmp-n-acetylneuraminate [Golgi apparatus] + cmp c9h12n3o8p [cytosol]. CMP-Sia Golgi transport via CMP antiport, encoded by Slc35a1.
- co2 [cytosol] ⇌ co2 [Golgi apparatus]. CO2 Golgi transport, no gene assigned.
- CoA [cytosol] ⇌ CoA [Golgi apparatus]. CoA transport in Golgi via diffusion, no gene assigned.
- digalactosylceramidesulfate [cytosol] ⇌ digalactosylceramidesulfate [Golgi apparatus]. digalsgalside hs intracellular transport, no gene assigned.
- digalactosylceramide [cytosol] ⇌ digalactosylceramide [Golgi apparatus]. digalside hs intracellular transport, no gene assigned.
- f1alpha [Golgi apparatus] ⇌ f1alpha [lysosome]. F1alpha transport (from golgi to lysosome), no gene assigned.
- iv3-a-neuac,iii3-a-fuc-nlc4cer [Golgi apparatus] ⇌ iv3-a-neuac,iii3-a-fuc-nlc4cer [cytosol]. blood group intracellular transport, no gene assigned.
- iv3-a-neu5ac,iii4-a-fuc-lc4cer [Golgi apparatus] ⇌ iv3-a-neu5ac,iii4-a-fuc-lc4cer [cytosol]. blood group intracellular transport, no gene assigned.
- (gal)4 (glc)1 (glcnac)3 (lfuc)3 (cer)1 (13 - 14) [Golgi apparatus] ⇌ (gal)4 (glc)1 (glcnac)3 (lfuc)3 (cer)1 (13 - 14) [cytosol]. blood group intracellular transport, no gene assigned.
- gal-glcnac-gal globoside [cytosol] ⇌ gal-glcnac-gal globoside [Golgi apparatus]. galacglcgalgbside hs intracellular transport, no gene assigned.
- gdp-l-fucose [cytosol] + gmp c10h12n5o8p [Golgi apparatus] ⇌ gdp-l-fucose [Golgi apparatus] + gmp c10h12n5o8p [cytosol]. GDPFuc Golgi transport via GMP antiport, encoded by Slc35c1.
- gdp c10h12n5o11p2 [cytosol] ⇌ gdp c10h12n5o11p2 [Golgi apparatus]. GDP cytosol - golgi transport, no gene assigned.
- d-glucose [cytosol] ⇌ d-glucose [Golgi apparatus]. glucose transport, Golgi apparatus, encoded by Slc2a1 or Slc50a1.
- gq1balpha [cytosol] ⇌ gq1balpha [Golgi apparatus]. gq1balpha hs intracellular transport, no gene assigned.
- h2o [cytosol] ⇌ h2o [Golgi apparatus]. H2O transport, Golgi apparatus, no gene assigned.
- atp c10h12n5o13p3 [Golgi apparatus] ⇌ atp c10h12n5o13p3 [cytosol]. HMR_6578, encoded by Arcn1 or Cope or Copa or Copb1 or Copg2 or Copg1 or Copb2.
- H+ [cytosol] + gdp c10h12n5o11p2 [cytosol] ⇌ H+ [Golgi apparatus] + gdp c10h12n5o11p2 [Golgi apparatus]. HMR_7743, encoded by Kpna6 or Xpo7 or Xpo6.
- 9-o-acetylated gd3 [cytosol] ⇌ 9-o-acetylated gd3 [Golgi apparatus]. oagd3 hs intracellular transport, no gene assigned.
- 9-o-acetylated gt3 [cytosol] ⇌ 9-o-acetylated gt3 [Golgi apparatus]. oagt3 hs intracellular transport, no gene assigned.
- 3'-phosphoadenosine 5'-phosphosulfate; (2r,3s,4r,5r)-5-(6-amino-9h-purin-9-yl)-4-hydroxy-2-({[(sulfonatooxy)phosphinato]oxy}methyl)oxolan-3-yl phosphate [cytosol] ⇌ 3'-phosphoadenosine 5'-phosphosulfate; (2r,3s,4r,5r)-5-(6-amino-9h-purin-9-yl)-4-hydroxy-2-({[(sulfonatooxy)phosphinato]oxy}methyl)oxolan-3-yl phosphate [Golgi apparatus]. 3'-Phosphoadenylyl sufate Golgi transport, encoded by Slc35b2.
- adenosine 3',5'-bismonophosphate [Golgi apparatus] → adenosine 3',5'-bismonophosphate [cytosol]. adenosine 3',5'-bisphosphate Golgi transport, no gene assigned.
- phosphatidylcholine [cytosol] ⇌ phosphatidylcholine [Golgi apparatus]. phosphatidylcholine scramblase, no gene assigned.
- phosphate [Golgi apparatus] → phosphate [cytosol]. phosphate transport, Golgi apparatus, no gene assigned.
- sphingomyelin betaine [cytosol] ⇌ sphingomyelin betaine [Golgi apparatus]. sphingomyelin intracellular transport, no gene assigned.
- 1-phosphatidyl-1d-myo-inositol(1-) [Golgi apparatus] ⇌ 1-phosphatidyl-1d-myo-inositol(1-) [cytosol]. SameRxns108, no gene assigned.
- phosphatidylinositol 4,5-bisphosphate [Golgi apparatus] ⇌ phosphatidylinositol 4,5-bisphosphate [cytosol]. SameRxns109, no gene assigned.
- trihexosyl ceramide [cytosol] ⇌ trihexosyl ceramide [Golgi apparatus]. SameRxns148, no gene assigned.
- gt3 [cytosol] ⇌ gt3 [Golgi apparatus]. SameRxns150, no gene assigned.
- atp c10h12n5o13p3 [Golgi apparatus] ⇌ atp c10h12n5o13p3 [extracellular space]. SameRxns165, no gene assigned.
- protein-linked serine or threonine residue (o-glycosylation site) [Golgi apparatus] ⇌ protein-linked serine or threonine residue (o-glycosylation site) [lysosome]. Ser/Thr transport (from golgi to lysosome), no gene assigned.
- xyl-l-ser (protein) [endoplasmic reticulum] → xyl-l-ser (protein) [Golgi apparatus]. Xyl-L-Ser (protein) transport from endoplasmic reticulum to Golgi apparatus, no gene assigned.
- (gal)1 (galnac)1 (glcnac)1 (ser/thr)1 [Golgi apparatus] → (gal)1 (galnac)1 (glcnac)1 (ser/thr)1 [extracellular space]. HMR 7182, no gene assigned.
- Diacylglycerol [Golgi apparatus] → Diacylglycerol [cytosol]. Diacylglycerol Golgi Export, no gene assigned.
- atp c10h12n5o13p3 [cytosol] + h2o [cytosol] + chsterol c [Golgi apparatus] → H+ [cytosol] + phosphate [cytosol] + adp c10h12n5o10p2 [cytosol] + chsterol c [cytosol]. cholesterol efflux (ATP depedent), golgi, encoded by Abca1.
- chsterol c [cytosol] ⇌ chsterol c [Golgi apparatus]. HMR 1916, encoded by Npc1 or Npc2.
- udpgalactose [cytosol] + ump c9h11n2o9p [Golgi apparatus] ⇌ ump c9h11n2o9p [cytosol] + udpgalactose [Golgi apparatus]. UDP-Gal Golgi transport via CMP antiport, encoded by Slc35a2.
- ump c9h11n2o9p [cytosol] + udp-d-glucuronate [Golgi apparatus] ⇌ udp-d-glucuronate [cytosol] + ump c9h11n2o9p [Golgi apparatus]. UDPGlcA Golgi transport via UMP antiport, no gene assigned.
- udp-d-xylose [cytosol] + ump c9h11n2o9p [Golgi apparatus] ⇌ ump c9h11n2o9p [cytosol] + udp-d-xylose [Golgi apparatus]. UDP-Xyl Golgi transport via CMP antiport, encoded by Slc35b4.
- udp-n-acetyl-d-galactosamine [cytosol] + ump c9h11n2o9p [Golgi apparatus] ⇌ ump c9h11n2o9p [cytosol] + udp-n-acetyl-d-galactosamine [Golgi apparatus]. UDP-GalNAc Golgi transport via CMP antiport, encoded by Slc35a2.
- udp-n-acetyl-d-glucosamine [cytosol] + ump c9h11n2o9p [Golgi apparatus] ⇌ ump c9h11n2o9p [cytosol] + udp-n-acetyl-d-glucosamine [Golgi apparatus]. UDP-GlcNAc Golgi transport via CMP antiport, encoded by Slc35a3 or Slc35b4 or Slc35d2.

Genes: Abcc1, Slc16a13, Slc38a2, Slc7a2, Slc6a14, Slc7a1, Slc38a1, Slc38a4, Slc7a3, Slc6a19, Cltrn, Ace2, Slc38a5, Slc38a3, Cert1, Abca1, Slc35a1, Slc35c1, Slc2a1, Slc50a1, Npc1, Npc2, Arcn1, Cope, Copa, Copb1, Copg2, Copg1, Copb2, Kpna6, Xpo7, Xpo6, Slc35b2, Slc35a2, Slc35b4, Slc35a3, Slc35d2